AGORA2 Escherichia coli KTE22: Ascorbate and aldarate metabolism
Organism: Escherichia coli KTE22
8 reactions and 13 genes.

1. 2-Dehydro-3-deoxy-L-arabinonate hydro-lyase (2DDPENTHL), EC 4.2.1.43
   2-Dehydro-3-deoxy-L-pentonate -> 2,5-Dioxopentanoate + Water  (cytosol)
   Genes: WP_000048190.1 or WEA_RS14705
   MetaNetX MNXR7131

2. L-ascorbate 6-phosphate lactonase (ASCBPL), EC 3.1.1.-
   L-ascorbate-6-phosphate + Water -> 3-keto-L-gulonate-6-phosphate + proton  (cytosol)
   Genes: WEA_RS02830
   MetaNetX MNXR68413

3. galactarate dehydratase (GALCTD), EC 4.2.1.42
   D-Galactarate -> 5-Dehydro-4-deoxy-D-glucarate + Water  (cytosol)
   Genes: WEA_RS08760 or (WP_000699453.1 or WP_001226621.1 or WEA_RS14765 or WEA_RS05405)
   MetaNetX MNXR2498

4. 5-dehydro-4-deoxyglucarate aldolase (GLCRAL), EC 4.1.2.20
   5-Dehydro-4-deoxy-D-glucarate -> 2-Hydroxy-3-oxopropanoate + Pyruvate  (cytosol)
   Genes: WEA_RS08770
   MetaNetX MNXR2674

5. 2-dehydro-3-deoxyglucarate aldolase (EC 4.1.2.20) (2DH3DGLCA)
   2-Hydroxy-3-oxopropanoate + Pyruvate <-> 2-Dehydro-3-deoxy-D-glucarate  (cytosol)
   Genes: WEA_RS08770
   MetaNetX MNXR6097

6. glucarate dehydratase (GLCRD), EC 4.2.1.40
   D-glucarate(2-) -> 5-Dehydro-4-deoxy-D-glucarate + Water  (cytosol)
   Genes: WP_000098250.1 or WEA_RS10905 or WP_000211786.1
   MetaNetX MNXR2675

7. D-glucarate hydro-lyase (GLCRHL), EC 4.2.1.40
   D-glucarate(2-) -> 2-Dehydro-3-deoxy-D-glucarate + Water  (cytosol)
   Genes: WP_000211786.1 or WP_000098250.1 or WEA_RS10905
   MetaNetX MNXR17798

8. L-Gulono-1,4-lactone lactonohydrolase (LGCN14LACH)
   L-gulono-1,4-lactone + Water <-> L-gulonate + proton  (cytosol)
   Genes: WP_000635525.1

Genes: WP_000048190.1, WEA_RS14705, WEA_RS08770, WEA_RS02830, WEA_RS08760, WP_000699453.1, WP_001226621.1, WEA_RS14765, WEA_RS05405, WP_000098250.1, WEA_RS10905, WP_000211786.1, WP_000635525.1